Alanine and aspartate metabolism in Clostridium clostridioforme 90B1
Subsystem of AGORA2 Clostridium clostridioforme 90B1, a genome-scale metabolic model of Clostridium clostridioforme 90B1, version 2.01. It holds 10 reactions and 22 genes.

- L-alanine ⇌ D-alanine in the cytosol. Alanine Racemase (EC 5.1.1.1), encoded by 999409.3.344.peg or 999409.3.907.peg or 999409.3.2268.peg.
- 2 D-alanine + ATP → ADP + D-Alanyl-D-alanine + proton + hydrogenphosphate in the cytosol. D-alanine--D-alanine ligase (EC 6.3.2.4), no gene assigned.
- N-acetyl-L-aspartate(2-) + Water → Acetate + L-aspartate in the cytosol. N-Acetyl-L-Aspartate Amidohydrolase (EC 3.5.1.15), encoded by HMPREF1086_RS16300.
- L-aspartate + ATP + L-citrulline → AMP + N(omega)-(L-Arginino)succinate + proton + Diphosphate in the cytosol. Argininosuccinate Synthase (EC 6.3.4.5), encoded by 999409.3.4817_23.peg.
- N(omega)-(L-Arginino)succinate ⇌ L-arginine + Fumarate in the cytosol. Argininosuccinate Lyase (EC 4.3.2.1), encoded by 999409.3.4808_26.peg or 999409.3.897_25.peg.
- L-aspartate + ATP + L-glutamine + Water → AMP + L-asparagine + L-glutamate + proton + Diphosphate in the cytosol. Asparagine Synthase (Glutamine-Hydrolysing) (EC 6.3.5.4), encoded by 999409.3.734_11.peg.
- L-asparagine + Water → L-aspartate + Ammonium in the cytosol. L-Asparagine Amidohydrolase / Cyanoamino Acid Metabolism / Nitrogen Metabolism Ec:3.5.1.1 Ec:3.5.1.38, encoded by 999409.3.3087_15.peg or 999409.3.3690_15.peg.
- L-aspartate + ATP + Ammonium → AMP + L-asparagine + proton + Diphosphate in the cytosol. asparagine synthetase (EC 6.3.1.1), encoded by 999409.3.4905.peg.
- L-aspartate → Fumarate + Ammonium in the cytosol. L-aspartase (EC 4.3.1.1), encoded by HMPREF1086_RS08120 or WP_002585256.1.
- 2-Oxoglutarate + L-aspartate ⇌ L-glutamate + Oxaloacetate in the cytosol. Aspartate Transaminase (EC 2.6.1.1), encoded by 999409.3.1506.peg or 999409.3.2473.peg or 999409.3.2737.peg or 999409.3.3140.peg or 999409.3.3275.peg or 999409.3.3277.peg or 999409.3.4638.peg or 999409.3.4639.peg or 999409.3.710.peg.

Genes: 999409.3.344.peg, 999409.3.907.peg, 999409.3.2268.peg, 999409.3.4808_26.peg, 999409.3.897_25.peg, 999409.3.4817_23.peg, 999409.3.734_11.peg, 999409.3.4905.peg, HMPREF1086_RS08120, WP_002585256.1, 999409.3.1506.peg, 999409.3.2473.peg, 999409.3.2737.peg, 999409.3.3140.peg, 999409.3.3275.peg, 999409.3.3277.peg, 999409.3.4638.peg, 999409.3.4639.peg, 999409.3.710.peg, HMPREF1086_RS16300, 999409.3.3087_15.peg, 999409.3.3690_15.peg